Glycolysis / Gluconeogenesis in an organism or community that the file does not name
Subsystem of M13_S155.asm1 (Gibbons-Lab/2023_cdiff_venturelli), a genome-scale metabolic model of an organism or community that the file does not name. It holds 29 reactions and 39 genes.
The model file names no subsystems; reactions are grouped by the subsystem or pathway that their identifiers have in BiGG, VMH, KEGG or MetaCyc, so a group may be only a fragment of its pathway.

- H2O + Salicin 6-phosphate <-> 2-(Hydroxymethyl)phenol + D-Glucose 6-phosphate in the cytosol. 6-phospho-beta-glucosidase (EC 3.2.1.86), encoded by M13_S155_k141_43_34. MetaNetX MNXR95104.
- D-Glucose 6-phosphate + H2O -> D-Glucose + Phosphate in the cytosol. Glucose-6-phosphate phosphatase (EC 3.1.3.58, 3.1.3.9), encoded by M13_S155_k141_85_47. Rhea 16689, 16690; KEGG R00303; MetaNetX MNXR99912.
- Alpha D-glucose <-> D-Glucose in the cytosol. GalMr_2, encoded by M13_S155_k141_71_25.
- ATP + D-Glucose -> ADP + D-Glucose 6-phosphate + H+ in the cytosol. Hexokinase (D-glucose:ATP) (EC 2.7.1.1, 2.7.1.2), encoded by M13_S155_k141_134_95 or M13_S155_k141_143_163. Rhea 17825, 17826; KEGG R00299; MetaNetX MNXR100612.
- D-Glucose 6-phosphate <-> D-Fructose 6-phosphate in the cytosol. Glucose-6-phosphate isomerase (EC 5.3.1.9), encoded by M13_S155_k141_53_112. MetaNetX MNXR102535.
- ATP + D-Fructose 6-phosphate -> ADP + D-Fructose 1,6-bisphosphate + H+ in the cytosol. Phosphofructokinase (EC 2.7.1.11), encoded by M13_S155_k141_31_6 or M13_S155_k141_53_186. Rhea 16109, 16110; MetaNetX MNXR102507.
- D-Fructose 1,6-bisphosphate <-> Dihydroxyacetone phosphate + Glyceraldehyde 3-phosphate in the cytosol. Fructose-bisphosphate aldolase (EC 4.1.2.13), encoded by M13_S155_k141_100_56 or M13_S155_k141_31_32. Rhea 14729, 14730; KEGG R01068; MetaNetX MNXR99459.
- Dihydroxyacetone phosphate <-> Glyceraldehyde 3-phosphate in the cytosol. Triose-phosphate isomerase (EC 5.3.1.1), encoded by M13_S155_k141_31_119. Rhea 18585, 18586; KEGG R01015; MetaNetX MNXR104918.
- Glyceraldehyde 3-phosphate + NAD+ + Phosphate <-> 3-Phospho-D-glyceroyl phosphate + H+ + NADH in the cytosol. Glyceraldehyde-3-phosphate dehydrogenase (EC 1.2.1.12, 1.2.1.59), encoded by M13_S155_k141_31_121 or M13_S155_k141_7_57. Rhea 10300, 10301; KEGG R01061; MetaNetX MNXR100040.
- 3-Phospho-D-glyceroyl phosphate + H+ + NADPH -> Glyceraldehyde 3-phosphate + NADP+ + Phosphate in the cytosol. Glyceraldehyde-3-phosphate dehydrogenase (NAD(P)+) (phosphorylating) (EC 1.2.1.13, 1.2.1.59), encoded by M13_S155_k141_31_121 or M13_S155_k141_7_57. Rhea 10296, 10297; KEGG R01063; MetaNetX MNXR100041.
- Glyceraldehyde 3-phosphate + H2O + NADP+ -> 3-Phospho-D-glycerate + 2 H+ + NADPH in the cytosol. GD3P2, encoded by M13_S155_k141_67_28.
- 3-Phospho-D-glycerate + ATP <-> 3-Phospho-D-glyceroyl phosphate + ADP in the cytosol. Phosphoglycerate kinase (EC 2.7.2.3), encoded by M13_S155_k141_31_120. Rhea 14801, 14802; KEGG R01512; MetaNetX MNXR102538.
- D-Glycerate 2-phosphate <-> 3-Phospho-D-glycerate in the cytosol. Phosphoglycerate mutase (EC 5.4.2.1, 5.4.2.11, 5.4.2.12), encoded by M13_S155_k141_31_118 or M13_S155_k141_7_7. Rhea 15901, 15902; KEGG R01518; MetaNetX MNXR102547.
- D-Fructose 1,6-bisphosphate + H2O -> D-Fructose 6-phosphate + Phosphate in the cytosol. Fructose-bisphosphatase (EC 3.1.3.11), encoded by M13_S155_k141_134_203 or M13_S155_k141_144_117. Rhea 11064, 11065; MetaNetX MNXR99465.
- Alpha-D-glucose 6 phosphate <-> D-Fructose 6-phosphate in the cytosol. Glucose-6-phosphateisomerase,glycosome, encoded by M13_S155_k141_53_112.
- D-Glycerate 2-phosphate <-> H2O + Phosphoenolpyruvate in the cytosol. Enolase (EC 4.2.1.11), encoded by M13_S155_k141_31_117. Rhea 10164, 10165; KEGG R00658; MetaNetX MNXR97932.
- ADP + H+ + Phosphoenolpyruvate -> ATP + Pyruvate in the cytosol. Pyruvate kinase (EC 2.7.1.40), encoded by M13_S155_k141_53_185. Rhea 18157, 18158; KEGG R00200; MetaNetX MNXR103371.
- L-Lactate + NAD+ <-> H+ + NADH + Pyruvate in the cytosol. L-lactate dehydrogenase (EC 1.1.1.27), encoded by M13_S155_k141_143_88 or M13_S155_k141_144_54. Rhea 23444, 23445; KEGG R00703; MetaNetX MNXR101040.
- CoA + NAD+ + Pyruvate -> Acetyl-CoA + CO2 + NADH in the cytosol. Pyruvate dehydrogenase (EC 1.2.1.51, 1.2.4.1, 1.8.1.4, 2.3.1.12), encoded by M13_S155_k141_16_18 and M13_S155_k141_16_19 and M13_S155_k141_50_150. Rhea 28042, 28043; KEGG R00209; MetaNetX MNXR102425.
- CoA + 2 Oxidized ferredoxin + Pyruvate -> Acetyl-CoA + CO2 + 2 Reduced ferredoxin + H+ in the cytosol. Pyruvate-ferredoxin oxidoreductase (EC 1.2.7.1, 1.2.7.11), encoded by M13_S155_k141_13_9 and M13_S155_k141_143_122 and M13_S155_k141_143_123 and M13_S155_k141_84_128. KEGG R01196; MetaNetX MNXR103066.
- ATP + H2O + Pyruvate -> AMP + 2 H+ + Phosphoenolpyruvate + Phosphate in the cytosol. Phosphoenolpyruvate synthase (EC 2.7.9.2), encoded by M13_S155_k141_67_26. Rhea 11364, 11365; KEGG R00199; MetaNetX MNXR103140.
- D-Glucose 1-phosphate + H2O -> D-Glucose + Phosphate in the cytosol. Glucose-1-phosphatase (EC 3.1.3.10), encoded by M13_S155_k141_134_203. Rhea 19933, 19934; KEGG R00304; MetaNetX MNXR99844.
- Dihydrolipolprotein H2S2X + NAD+ -> H+ + Lipoylprotein S2X + NADH in the cytosol. Glycine-cleavage complex (EC 1.8.1.4), encoded by M13_S155_k141_16_21 and M13_S155_k141_50_150. KEGG R03815; MetaNetX MNXR100069.
- ATP + D-Glucose 1-phosphate + H+ -> ADPglucose + Diphosphate in the cytosol. Glucose-1-phosphate adenylyltransferase (EC 2.7.7.27), encoded by M13_S155_k141_118_78 or M13_S155_k141_118_79. Rhea 12120, 12121; KEGG R00948; MetaNetX MNXR100243.
- ATP + Alpha D-glucose -> ADP + Alpha-D-glucose 6 phosphate + H+ in the cytosol. Glucokinase/hexokinase (glc-A), encoded by M13_S155_k141_134_95 or M13_S155_k141_143_163.
- D-Glucose 1-phosphate <-> Alpha-D-glucose 6 phosphate in the cytosol. Phosphoglucomutase (EC 5.4.2.2, 5.4.2.5), encoded by M13_S155_k141_119_43 or M13_S155_k141_134_244 or M13_S155_k141_85_63. Rhea 23536, 23537; KEGG R00959; MetaNetX MNXR102528.
- 2-Oxobutanoate + CoA + Oxidized ferredoxin -> CO2 + Reduced ferredoxin + H+ + Propanoyl-CoA in the cytosol. OBFOX, encoded by M13_S155_k141_84_132.
- Glycogen C6H10O5 -> Branching glycogen in the cytosol. 1,4-alpha-glucan branching enzyme (glycogen -> bglycogen) (EC 2.4.1.18), encoded by M13_S155_k141_134_27. MetaNetX MNXR100155.
- Branching glycogen -> Glycogen C6H10O5 in the cytosol. Glycogen debranching enzyme (bglycogen -> glycogen) (EC 2.4.1.18), no gene assigned. MetaNetX MNXR100155.

Genes: M13_S155_k141_43_34, M13_S155_k141_31_117, M13_S155_k141_100_56, M13_S155_k141_31_32, M13_S155_k141_134_203, M13_S155_k141_144_117, M13_S155_k141_85_47, M13_S155_k141_31_121, M13_S155_k141_7_57, M13_S155_k141_16_21, M13_S155_k141_50_150, M13_S155_k141_67_28, M13_S155_k141_134_27, M13_S155_k141_118_78, M13_S155_k141_118_79, M13_S155_k141_134_95, M13_S155_k141_143_163, M13_S155_k141_71_25, M13_S155_k141_143_88, M13_S155_k141_144_54, M13_S155_k141_84_132, M13_S155_k141_16_18, M13_S155_k141_16_19, M13_S155_k141_31_6, M13_S155_k141_53_186, M13_S155_k141_119_43, M13_S155_k141_134_244, M13_S155_k141_85_63, M13_S155_k141_53_112, M13_S155_k141_31_120, M13_S155_k141_31_118, M13_S155_k141_7_7, M13_S155_k141_13_9, M13_S155_k141_143_122, M13_S155_k141_143_123, M13_S155_k141_84_128, M13_S155_k141_67_26, M13_S155_k141_53_185, M13_S155_k141_31_119